One subsystem of AGORA2 Staphylococcus aureus subsp aureus VRS2, a genome-scale metabolic model of Staphylococcus aureus subsp aureus VRS2, version 2.01: 13 reactions and 16 genes.

- N-acetylneuraminate → N-acetyl-D-mannosamine + Pyruvate in the cytosol. N-Acetylneuraminate lyase (EC 4.1.3.3), encoded by MQC_RS07005. Rhea 23299; KEGG R01811; MetaNetX MNXR95296.
- N-acetyl-D-mannosamine + ATP → N-acetyl-D-mannosamine 6-phosphate(2-) + ADP + H+ in the cytosol. N-Acetyl-D-Mannosamine Kinase (EC 2.7.1.60), encoded by MQC_RS07010. Rhea 25256; KEGG R02705; MetaNetX MNXR95805.
- N-acetyl-D-mannosamine 6-phosphate(2-) ⇌ N-acetyl-D-glucosamine 6-phosphate(2-) in the cytosol. N-acetylmannosamine 6-phosphate epimerase (EC 5.1.3.9), encoded by MQC_RS07020. MetaNetX MNXR81674.
- N-acetyl-D-glucosamine 6-phosphate(2-) + H2O → Acetate + D-Glucosamine 6-phosphate in the cytosol. N-Acetylglucosamine-6-Phosphate Deacetylase (EC 3.5.1.25), encoded by MQC_RS08835. Rhea 22939; KEGG R02059; MetaNetX MNXR95528.
- D-Glucosamine 6-phosphate + H2O → D-Fructose 6-phosphate + Ammonium in the cytosol. Glucosamine-6-Phosphate Deaminase (EC 3.5.99.6), encoded by MQC_RS08185. Rhea 12175; KEGG R00765; MetaNetX MNXR99905.
- D-Fructose 6-phosphate + L-glutamine → D-Glucosamine 6-phosphate + L-glutamate in the cytosol. Glutamine-Fructose-6-Phosphate Transaminase (EC 2.6.1.16), encoded by 1116215.3.1978.peg. MetaNetX MNXR100107.
- H2O + UDP-N-acetyl-alpha-D-glucosamine(2-) ⇌ N-acetyl-D-mannosamine + H+ + UDP in the cytosol. UDP-N-acetyl-D-glucosamine 2-epimerase (Hydrolysis) (EC 3.2.1.183, 5.1.3.14, 5.1.3.7), encoded by MQC_RS06260 or MQC_RS15540 or MQC_RS06215. KEGG R00414; MetaNetX MNXR105025.
- N-Acetyl-D-glucosamine 1-phosphate + H+ + UTP → Diphosphate + UDP-N-acetyl-alpha-D-glucosamine(2-) in the cytosol. UDP-N-Acetylglucosamine Diphosphorylase (EC 2.7.7.23), encoded by 1116215.3.425_5_4.peg. MetaNetX MNXR105033.
- UDP-N-acetyl-alpha-D-glucosamine(2-) ⇌ UDP-N-acetyl-D-mannosamine in the cytosol. UDP-N-acetylglucosamine 2-epimerase (EC 5.1.3.14), encoded by MQC_RS06260 or MQC_RS06215 or MQC_RS15540. MetaNetX MNXR55976.
- UDP-N-acetyl-D-mannosamine + Undecaprenyl diphospho N-acetyl-glucosamine ⇌ N-Acetyl-beta-D-mannosaminyl-1,4-N-acetyl-D- glucosaminyldiphosphoundecaprenol + H+ + UDP in the cytosol. beta-1,4-N-acetylmannosaminyltransferase (EC 2.4.1.187), encoded by MQC_RS08510. MetaNetX MNXR71097.
- H2O + 2 NAD+ + UDP-N-acetyl-D-mannosamine → 3 H+ + 2 NADH + UDP-N-acetyl-D-mannosaminouronate in the cytosol. UDP-N-acetyl-D-mannosamine oxidoreductase (EC 1.1.1.336), encoded by MQC_RS06255. MetaNetX MNXR55975.
- UDP-N-acetyl-alpha-D-glucosamine(2-) ⇌ UDP-N-acetyl-D-galactosamine(2-) in the cytosol. UDP-N-Acetylglucosamine 4-Epimerase (EC 5.1.3.7), encoded by MQC_RS06075 or MQC_RS06250. MetaNetX MNXR55978.
- Phosphoenolpyruvate + UDP-N-acetyl-alpha-D-glucosamine(2-) ⇌ phosphate + UDP-N-acetyl-3-O-(1-carboxyvinyl)-D-glucosamine in the cytosol. UDP-N-acetylglucosamine 1-carboxyvinyltransferase (EC 2.5.1.7), encoded by MQC_RS15605 or MQC_RS15485. MetaNetX MNXR55980.

Subsystem: Aminosugar metabolism